One subsystem of Reduced_model_CF_WT_P2_Bio142 (LewisLabUCSD/iCHO3K), a genome-scale metabolic model of an organism or community that the file does not name: 4 reactions and 7 genes.

1. glyoxylate oxidase
   h2o + NAD+ + glyoxylate => 2 H+ + NADH + oxalate  (cytosol)
   Genes: Ldha or Ldhb or Uevld or LOC100751672

2. hydroxypyruvate reductase (NADH)
   H+ + NADH + hydroxypyruvate => NAD+ + (s)-glycerate  (cytosol)
   Genes: Grhpr or Ldhb or Ldha or LOC100770821

3. hydroxypyruvate reductase (NADH), EC 1.1.1.26, 1.1.1.29, 1.1.1.81
   H+ + NADH + hydroxypyruvate => NAD+ + d-glycerate  (cytosol)
   Genes: Grhpr or Ldhb or Ldha or LOC100770821

4. glycerate kinase, EC 2.7.1.165, 2.7.1.31
   atp c10h12n5o13p3 + d-glycerate => H+ + adp c10h12n5o10p2 + d-glycerate 2-phosphate  (cytosol)
   Genes: Glyctk

Genes: Ldha, Ldhb, Uevld, LOC100751672, Glyctk, Grhpr, LOC100770821

Subsystem: GLYOXYLATE AND DICARBOXYLATE METABOLISM